Rhizobium_SEED_model (davidarturolr/BCOM4102): Propanoate metabolism
Organism: an organism or community that the file does not name
4 reactions and 4 genes.
The model file names no subsystems; reactions are grouped by the subsystem or pathway that their identifiers have in BiGG, VMH, KEGG or MetaCyc, so a group may be only a fragment of its pathway.

reaction | equation | compartment | EC | gene rule | PMID
propanoyl CoA oxaloacetate C propanoyltransferase thioester hydrolysing 1 carboxyethyl forming | H2O + Oxaloacetate + Propionyl-CoA → CoA + H+ + 2-Methylcitrate | cytosol_0 | 2.3.3.5, 4.1.3.31 | fig|6666666.757264.peg.721 | -
2-Hydroxybutane-1,2,3-tricarboxylate hydro-lyase | 2-Methylcitrate ⇌ H2O + cis-2-Methylaconitate | cytosol_0 | 4.2.1.79 | fig|6666666.757264.peg.722 | -
2S 3R 3 hydroxybutane 1 2 3 tricarboxylate pyruvate lyase succinate forming | Methylisocitrate ⇌ Pyruvate + Succinate | cytosol_0 | 4.1.3.30 | fig|6666666.757264.peg.720 | -
2-Hydroxybutyrate:NAD+ oxidoreductase | NAD + 2-Hydroxybutyrate ⇌ NADH + H+ + 2-Oxobutyrate | cytosol_0 | 1.1.1.27 | fig|6666666.757264.peg.821 | -